One subsystem of Path2Models BMID000000142629, a genome-scale metabolic model of Lactococcus lactis subsp. lactis IO-1: 1 reaction and 4 genes.
The model assigns no subsystems; reactions are grouped by the KEGG pathway of their KEGG reaction, so a group may be only a fragment of its pathway. Arrows are two-way because the pipeline did not curate directions.

reaction | equation | compartment | EC | gene rule | PMID
Acetyl-CoA:carbon-dioxide ligase (ADP-forming) | H(+) + malonyl-CoA(5-) + ADP + phosphate <=> acetyl-CoA(4-) + ATP + bicarbonate | intracellular | 6.4.1.2 | lilo_0707 or lilo_0709 or lilo_0710 or lilo_0711 | -

Subsystem: Aflatoxin biosynthesis